One subsystem of Path2Models BMID000000142842, a genome-scale metabolic model of Thiocystis violascens (strain ATCC 17096 / DSM 198 / 6111): 1 reaction and 4 genes.
The model assigns no subsystems; reactions are grouped by the KEGG pathway of their KEGG reaction, so a group may be only a fragment of its pathway. Arrows are two-way because the pipeline did not curate directions.

reaction | equation | compartment | EC | gene rule | PMID
Acetyl-CoA:carbon-dioxide ligase (ADP-forming) | H(+) + malonyl-CoA(5-) + ADP + phosphate <-> acetyl-CoA(4-) + ATP + bicarbonate | intracellular | 6.4.1.2 | Thivi_0840 or Thivi_0915 or Thivi_1100 or Thivi_1101 | -

Genes: Thivi_0840, Thivi_0915, Thivi_1100, Thivi_1101

Subsystem: Aflatoxin biosynthesis